One subsystem of blankName (saracardoso/Metabolic_Models), a genome-scale metabolic model of Homo sapiens: 49 reactions and 16 genes.

1. MAR08275, EC 2.4.1.206
   LacCer pool + UDP-N-acetylglucosamine → H+ + lc3Cer + UDP  (Golgi apparatus)
   Genes: B3GNT5
   KEGG R05971; MetaNetX MNXR96198

2. MAR08276, EC 2.4.1.-
   lc3Cer + UDP-galactose → H+ + lc4Cer + UDP  (Golgi apparatus)
   Genes: B3GALT5
   KEGG R06006; MetaNetX MNXR96167

3. MAR08262, EC 2.4.1.69
   GDP-L-fucose + lc4Cer → GDP + H+ + type I H glycolipid  (Golgi apparatus)
   Genes: FUT1 or FUT2
   MetaNetX MNXR99725 Closed in the default model.

4. MAR08263
   type I H glycolipid + UDP-N-acetyl-D-galactosamine → H+ + type I A glycolipid + UDP  (Golgi apparatus)
   Genes: ABO
   MetaNetX MNXR95168 Closed in the default model.

5. MAR08264, EC 2.4.1.65
   GDP-L-fucose + type I A glycolipid → fucacgalfucgalacglcgalgluside heparan sulfate + GDP + H+  (Golgi apparatus)
   Genes: FUT5 or FUT6 or FUT3
   KEGG R06162; MetaNetX MNXR99741 Closed in the default model.

6. MAR08267, EC 2.4.1.40
   type I H glycolipid + UDP-galactose → H+ + type I B glycolipid + UDP  (Golgi apparatus)
   Genes: ABO
   MetaNetX MNXR95170 Closed in the default model.

7. MAR08268, EC 2.4.1.65
   GDP-L-fucose + type I B glycolipid → fucgalfucgalacglcgalgluside heparan sulfate + GDP + H+  (Golgi apparatus)
   Genes: FUT5 or FUT6 or FUT3
   KEGG R06162; MetaNetX MNXR99745 Closed in the default model.

8. MAR08271, EC 2.4.1.65
   GDP-L-fucose + type I H glycolipid → GDP + glycolipid + H+  (Golgi apparatus)
   Genes: FUT5 or FUT6 or FUT3
   MetaNetX MNXR99743 Closed in the default model.

9. Fucosyltransferase 3 (Galactoside 3 (4)-L-Fucosyltransferase, Lewis Blood Group Included) 1, EC 2.4.1.65
   GDP-L-fucose + type I H glycolipid → GDP + H+ + Leb Glycolipid  (Golgi apparatus)
   Genes: FUT3
   Evidence: PMID 12424536, 12493760, 1977660
   MetaNetX MNXR99739 Closed in the default model.

10. MAR08318, EC 2.4.99.6
   CMP-N-acetylneuraminate + lc4Cer → acngalacglcgalgluside heparan sulfate + CMP + H+  (Golgi apparatus)
   Genes: ST3GAL4 or ST3GAL3
   MetaNetX MNXR104549

11. MAR08319
   acngalacglcgalgluside heparan sulfate + GDP-L-fucose → GDP + H+ + IV3Neu5Ac,III4Fuc-Lc4Cer  (Golgi apparatus)
   Genes: FUT3
   MetaNetX MNXR99739

12. MAR08277, EC 2.4.1.-
   lc3Cer + UDP-galactose → H+ + lactoneotetraosylceramide + UDP  (Golgi apparatus)
   Genes: B3GNT3
   MetaNetX MNXR96173

13. MAR08278, EC 2.4.1.-
   lactoneotetraosylceramide + UDP-N-acetylglucosamine → H+ + nLc5Cer + UDP  (Golgi apparatus)
   Genes: B3GNT2
   MetaNetX MNXR96169

14. MAR08279, EC 2.4.1.-
   nLc5Cer [Golgi apparatus] + UDP-galactose [Golgi apparatus] → H+ [Golgi apparatus] + nLc6Cer [cytosol] + UDP [Golgi apparatus]
   Genes: B3GNT3
   MetaNetX MNXR96177 Closed in the default model.

15. UDP-GlcNac:Betagal Beta-1, 3-N-Acetylglucosaminyltransferase 3, Golgi Apparatus
   nLc5Cer + UDP-galactose → H+ + nLc6Cer + UDP  (Golgi apparatus)
   Genes: B3GNT3
   Evidence: PMID 10072769
   MetaNetX MNXR96177

16. MAR08291, EC 2.4.1.69
   GDP-L-fucose + nLc6Cer → GDP + H+ + VI2Fuc-nLc6  (Golgi apparatus)
   Genes: FUT1 or FUT2
   KEGG R06035; MetaNetX MNXR99731 Closed in the default model.

17. MAR08292, EC 2.4.1.40
   UDP-N-acetyl-D-galactosamine + VI2Fuc-nLc6 → acgalfucgalacglcgal14acglcgalgluside heparan sulfate + H+ + UDP  (Golgi apparatus)
   Genes: ABO
   MetaNetX MNXR95178 Closed in the default model.

18. MAR08293, EC 2.4.1.-
   acgalfucgalacglcgal14acglcgalgluside heparan sulfate + UDP-galactose → galacgalfucgalacglcgal14acglcgalgluside heparan sulfate + H+ + UDP  (Golgi apparatus)
   Genes: B3GNT3
   MetaNetX MNXR96179 Closed in the default model.

19. MAR08294, EC 2.4.1.69
   galacgalfucgalacglcgal14acglcgalgluside heparan sulfate + GDP-L-fucose → fucgalacgalfucgalacglcgal14acglcgalgluside heparan sulfate + GDP + H+  (Golgi apparatus)
   Genes: FUT1 or FUT2
   MetaNetX MNXR99733 Closed in the default model.

20. MAR08295, EC 2.4.1.40
   fucgalacgalfucgalacglcgal14acglcgalgluside heparan sulfate + UDP-N-acetyl-D-galactosamine → H+ + type IIIAb + UDP  (Golgi apparatus)
   Genes: ABO
   MetaNetX MNXR95180 Closed in the default model.

21. MAR08298, EC 2.4.1.40
   UDP-galactose + VI2Fuc-nLc6 → galfucgalacglcgal14acglcgalgluside heparan sulfate + H+ + UDP  (Golgi apparatus)
   Genes: ABO
   MetaNetX MNXR95182 Closed in the default model.

22. MAR08330, EC 2.4.1.-
   GDP-L-fucose + VI2Fuc-nLc6 → fucfucgalacglcgal14acglcgalgluside heparan sulfate + GDP + H+  (Golgi apparatus)
   Genes: FUT9
   MetaNetX MNXR99757 Closed in the default model.

23. MAR08331, EC 2.4.1.-
   fucfucgalacglcgal14acglcgalgluside heparan sulfate + GDP-L-fucose → fucfucfucgalacglcgal14acglcgalgluside heparan sulfate + GDP + H+  (Golgi apparatus)
   Genes: FUT9
   MetaNetX MNXR99759 Closed in the default model.

24. MAR08305
   nLc6Cer + UDP-N-acetylglucosamine → H+ + nLc7Cer + UDP  (Golgi apparatus)
   Genes: B3GNT2
   KEGG R05974; MetaNetX MNXR96171

25. MAR08306, EC 2.4.1.-
   nLc7Cer + UDP-galactose → H+ + nLc8Cer + UDP  (Golgi apparatus)
   Genes: B3GNT3
   KEGG R06097; MetaNetX MNXR96183

26. MAR08307, EC 2.4.1.-
   GDP-L-fucose + nLc8Cer → fucgalacglc13galacglcgal14acglcgalgluside heparan sulfate + GDP + H+  (Golgi apparatus)
   Genes: FUT9
   MetaNetX MNXR99769

27. MAR08308, EC 2.4.1.-
   fucgalacglc13galacglcgal14acglcgalgluside heparan sulfate + GDP-L-fucose → fucfucgalacglc13galacglcgal14acglcgalgluside heparan sulfate + GDP + H+  (Golgi apparatus)
   Genes: FUT9
   MetaNetX MNXR99747

28. MAR08309, EC 2.4.1.-
   fucfucgalacglc13galacglcgal14acglcgalgluside heparan sulfate + GDP-L-fucose → fucfucfucgalacglc13galacglcgal14acglcgalgluside heparan sulfate + GDP + H+  (Golgi apparatus)
   Genes: FUT9
   MetaNetX MNXR99749

29. MAR08316, EC 2.4.1.150
   nLc6Cer + UDP-N-acetylglucosamine → G00077 + H+ + UDP  (Golgi apparatus)
   Genes: GCNT2
   KEGG R06189; MetaNetX MNXR100079 Closed in the default model.

30. MAR08317, EC 2.4.1.-
   G00077 [Golgi apparatus] + UDP-galactose [Golgi apparatus] → H+ [cytosol] + iso-nLc8Cer [cytosol] + UDP [Golgi apparatus]
   Genes: B3GNT3
   MetaNetX MNXR96181 Closed in the default model.

31. UDP-GlcNac:Betagal Beta-1, 3-N-Acetylglucosaminyltransferase 3, Golgi Apparatus
   G00077 + UDP-galactose → H+ + UDP + I-Antigen  (Golgi apparatus)
   Genes: B3GNT3
   Evidence: PMID 10072769
   MetaNetX MNXR96181 Closed in the default model.

32. Galactoside 2-Alpha-L-Fucosyltransferase 1, EC 2.4.1.69
   2 GDP-L-fucose + I-Antigen → fucfucgalacglcgalacglcgal14acglcgalgluside heparan sulfate + 2 GDP + 2 H+  (Golgi apparatus)
   Genes: FUT1
   Evidence: PMID 2118655
   MetaNetX MNXR99731 Closed in the default model.

33. MAR08302, EC 2.4.1.40
   fucfucgalacglcgalacglcgal14acglcgalgluside heparan sulfate + 2 UDP-galactose → galgalfucfucgalacglcgalacglcgal14acglcgalgluside heparan sulfate + 2 H+ + 2 UDP  (Golgi apparatus)
   Genes: ABO
   MetaNetX MNXR95184 Closed in the default model.

34. MAR08332, EC 2.4.1.-
   GDP-L-fucose + nLc6Cer → GDP + H+ + V3Fuc-nLc6Cer  (Golgi apparatus)
   Genes: FUT9
   KEGG R06038; MetaNetX MNXR99761 Closed in the default model.

35. MAR08333, EC 2.4.1.-
   GDP-L-fucose + V3Fuc-nLc6Cer → fucfuc132galacglcgal14acglcgalgluside heparan sulfate + GDP + H+  (Golgi apparatus)
   Genes: FUT9
   MetaNetX MNXR99763 Closed in the default model.

36. MAR08334, EC 2.4.1.-
   GDP-L-fucose + nLc6Cer → GDP + H+ + III3Fuc-nLc6Cer  (Golgi apparatus)
   Genes: FUT9
   KEGG R06230; MetaNetX MNXR99768 Closed in the default model.

37. MAR08337, EC 2.4.99.10
   CMP-N-acetylneuraminate + nLc6Cer → CMP + H+ + VI3NeuAc-nLc6Cer  (Golgi apparatus)
   Genes: ST3GAL6
   KEGG R06037; MetaNetX MNXR104553 Closed in the default model.

38. MAR08280, EC 2.4.1.69
   GDP-L-fucose + lactoneotetraosylceramide → GDP + H+ + type II H glycolipid  (Golgi apparatus)
   Genes: FUT1 or FUT2
   MetaNetX MNXR99727 Closed in the default model.

39. MAR08281, EC 2.4.1.40
   type II H glycolipid + UDP-galactose → galfuc12gal14acglcgalgluside heparan sulfate + H+ + UDP  (Golgi apparatus)
   Genes: ABO
   MetaNetX MNXR95172 Closed in the default model.

40. MAR08284, EC 2.4.1.40
   type II H glycolipid + UDP-N-acetyl-D-galactosamine → acgalfuc12gal14acglcgalgluside heparan sulfate + H+ + UDP  (Golgi apparatus)
   Genes: ABO
   MetaNetX MNXR95174 Closed in the default model.

41. MAR08285, EC 2.4.1.-
   acgalfuc12gal14acglcgalgluside heparan sulfate + UDP-galactose → galacgalfuc12gal14acglcgalgluside heparan sulfate + H+ + UDP  (Golgi apparatus)
   Genes: B3GNT3
   MetaNetX MNXR96175 Closed in the default model.

42. MAR08286, EC 2.4.1.69
   galacgalfuc12gal14acglcgalgluside heparan sulfate + GDP-L-fucose → GDP + H+ + type III H glycolipid  (Golgi apparatus)
   Genes: FUT1 or FUT2
   MetaNetX MNXR99729 Closed in the default model.

43. MAR08288, EC 2.4.1.40
   type III H glycolipid + UDP-N-acetyl-D-galactosamine → H+ + type III A glycolipid + UDP  (Golgi apparatus)
   Genes: ABO
   KEGG R06197; MetaNetX MNXR95176 Closed in the default model.

44. MAR08287, EC 2.4.1.-
   GDP-L-fucose + type II H glycolipid → GDP + glycolipid + H+  (Golgi apparatus)
   Genes: FUT9
   MetaNetX MNXR99755 Closed in the default model.

45. Alpha- (1, 3)-Fucosyltransferase, EC 2.4.1.152
   GDP-L-fucose + type II H glycolipid → GDP + H+ + Ley Glycolipid  (Golgi apparatus)
   Genes: FUT9
   Evidence: PMID 10386598
   MetaNetX MNXR99751 Closed in the default model.

46. MAR08322, EC 2.4.1.-
   GDP-L-fucose + lactoneotetraosylceramide → GDP + H+ + lacto-N-fucopentaosyl-III-ceramide  (Golgi apparatus)
   Genes: FUT9
   MetaNetX MNXR99751 Closed in the default model.

47. MAR08325, EC 2.4.99.10
   CMP-N-acetylneuraminate + lactoneotetraosylceramide → CMP + H+ + sialyl-3-paragloboside  (Golgi apparatus)
   Genes: ST3GAL6
   MetaNetX MNXR104551 Closed in the default model.

48. MAR08326, EC 2.4.1.-
   GDP-L-fucose + sialyl-3-paragloboside → GDP + H+ + IV3NeuAc,III3Fuc-nLc4Cer  (Golgi apparatus)
   Genes: FUT9
   KEGG R06075; MetaNetX MNXR99753 Closed in the default model.

49. MAR08327, EC 2.4.99.-
   CMP-N-acetylneuraminate + sialyl-3-paragloboside → 3,8-LD1 + CMP + H+  (Golgi apparatus)
   Genes: ST8SIA5
   KEGG R06032; MetaNetX MNXR104590 Closed in the default model.

Subsystem: Blood group biosynthesis